One subsystem of AGORA2 Haemophilus haemolyticus M21621, a genome-scale metabolic model of Haemophilus haemolyticus M21621, version 2.01: 23 reactions and 21 genes.
Reactions are grouped by the subsystem they have in other AGORA2 strains.

1. 4-amino-4-deoxychorismate synthase, EC 2.6.1.85
   chorismate + L-glutamine → 4-amino-4-deoxychorismate + L-glutamate  (cytoplasm)
   Genes: 1028805.3.1291_21.peg or 1028805.3.1292_22.peg or 1028805.3.915_22.peg or 1028805.3.916_21.peg

2. 4-aminobenzoate synthase, EC 4.1.3.38
   4-amino-4-deoxychorismate → 4-Aminobenzoate + H+ + Pyruvate  (cytoplasm)
   Genes: 1028805.3.1293.peg or 1028805.3.914.peg

3. dihydropteroate synthase, EC 2.5.1.15
   2-Amino-4-hydroxy-6-hydroxymethyl-7,8-dihydropteridine + 4-Aminobenzoate → Dihydropteroate + H2O  (cytoplasm)
   Genes: GGC_RS04190

4. dihydrofolate synthase, EC 6.3.2.12
   ATP + Dihydropteroate + L-glutamate → ADP + 7,8-Dihydrofolate + H+ + phosphate  (cytoplasm)
   Genes: 1028805.3.553_11_19.peg

5. dihydrofolate reductase, EC 1.5.1.3
   7,8-Dihydrofolate + NADP+ ⇌ Folate + NADPH  (cytoplasm)
   Genes: GGC_RS07850

6. Dihydrofolate Reductase, EC 1.5.1.3
   7,8-Dihydrofolate + H+ + NADPH ⇌ NADP+ + 5,6,7,8-Tetrahydrofolate  (cytoplasm)
   Genes: 1028805.3.269_12.peg

7. TetrahydrofolateL-glutamate gamma-ligase (ADP-forming), EC 6.3.2.17
   ATP + L-glutamate + 5,6,7,8-Tetrahydrofolate → ADP + H+ + phosphate + Tetrahydrofolyl-[Glu](2)  (cytoplasm)
   Genes: 1028805.3.553_11_19.peg

8. dihydropteroate synthase, EC 2.5.1.15
   2-Amino-4-hydroxy-6-hydroxymethyl-7,8-dihydropteridine diphosphate + 4-Aminobenzoate → Dihydropteroate + Diphosphate  (cytoplasm)
   Genes: 1028805.3.1066.peg

9. Folylpolyglutamate Synthetase (10Fthf), EC 6.3.2.17
   10-Formyltetrahydrofolate + ATP + 4 L-glutamate → 10-formyltetrahydrofolate-[Glu](5) + ADP + 3 H2O + H+ + phosphate  (cytoplasm)
   Genes: GGC_RS06550 and GGC_RS06550

10. Meso-diaminopimelate D-dehydrogenase, EC 1.4.1.16
   meso-2,6-Diaminoheptanedioate + H2O + NADP+ ⇌ H+ + L-2-Amino-6-oxopimelate + NADPH + Ammonium  (cytoplasm)
   Genes: 1028805.3.1846.peg

11. Dihydroneopterin triphosphate pyrophosphatase, EC 3.6.1.-
   7,8-dihydroneopterin 3-triphosphate(4-) + H2O → Dihydroneopterin monophosphate + H+ + Diphosphate  (cytoplasm)

12. Dihydroneopterin monophosphate dephosphorylase, EC 3.6.1.-
   Dihydroneopterin monophosphate + H2O → Dihydroneopterin + phosphate  (cytoplasm)

13. dihydroneopterin aldolase, EC 4.1.2.25
   Dihydroneopterin → 2-Amino-4-hydroxy-6-hydroxymethyl-7,8-dihydropteridine + glycolaldehyde  (cytoplasm)
   Genes: 1028805.3.165_7.peg

14. 2-amino-4-hydroxy-6-hydroxymethyldihydropteridine diphosphokinase, EC 2.7.6.3
   2-Amino-4-hydroxy-6-hydroxymethyl-7,8-dihydropteridine + ATP → 2-Amino-4-hydroxy-6-hydroxymethyl-7,8-dihydropteridine diphosphate + AMP + H+  (cytoplasm)
   Genes: 1028805.3.1390.peg or 1028805.3.820.peg

15. 5-Formethyltetrahydrofolate Cyclo-Ligase, EC 6.3.3.2
   5-formyltetrahydrofolate(2-) + ATP → ADP + 5,10-Methenyltetrahydrofolate + phosphate  (cytoplasm)
   Genes: GGC_RS07355

16. Methenyltetrahydrofolate Cyclohydrolase, EC 3.5.4.9
   H2O + 5,10-Methenyltetrahydrofolate ⇌ 10-Formyltetrahydrofolate + H+  (cytoplasm)
   Genes: GGC_RS07625 and GGC_RS07625

17. formyltetrahydrofolate deformylase, EC 3.5.1.10
   10-Formyltetrahydrofolate + H2O → Formate + H+ + 5,6,7,8-Tetrahydrofolate  (cytoplasm)
   Genes: GGC_RS03810

18. Methylenetetrahydrofolate Dehydrogenase (NADP), EC 1.5.1.5
   5,10-Methylenetetrahydrofolate + NADP+ ⇌ 5,10-Methenyltetrahydrofolate + NADPH  (cytoplasm)
   Genes: GGC_RS07625 and GGC_RS07625

19. methylenetetrahydrofolate reductase NADPH2, EC 1.5.1.20
   5-Methyltetrahydrofolate + NADP+ ⇌ 2 H+ + 5,10-Methylenetetrahydrofolate + NADPH  (cytoplasm)
   Genes: GGC_RS04220

20. GTP 7, 8-8, 9-Dihydrolase, EC 3.5.4.16
   GTP + H2O → Formamidopyrimidine nucleoside triphosphate  (cytoplasm)
   Genes: GGC_RS01685

21. Formamidopyrimidine Nucleoside Triphosphate 7, 8-8, 9-Dihydrolase, EC 3.5.4.16
   Formamidopyrimidine nucleoside triphosphate + H2O → 2,5-Diaminopyrimidine nucleoside triphosphate + Formate + H+  (cytoplasm)
   Genes: GGC_RS01685

22. GTP 7, 8-8, 9-Dihydrolase, EC 3.5.4.16
   2,5-Diaminopyrimidine nucleoside triphosphate → 2,5-Diamino-6-(5-triphosphoryl-3,4-trihydroxy-2-oxopentyl)- amino-4-oxopyrimidine  (cytoplasm)
   Genes: GGC_RS01685

23. 2-Amino-4-Hydroxy-6- (Erythro-1, 2, 3-Trihydroxypropyl) Dihydropteridine Triphosphate 7, 8-8, 9-Dihydrolase, EC 3.5.4.16
   7,8-dihydroneopterin 3-triphosphate(4-) + H2O → 2,5-Diamino-6-(5-triphosphoryl-3,4-trihydroxy-2-oxopentyl)- amino-4-oxopyrimidine  (cytoplasm)
   Genes: GGC_RS01685

Genes: 1028805.3.1293.peg, 1028805.3.914.peg, 1028805.3.1291_21.peg, 1028805.3.1292_22.peg, 1028805.3.915_22.peg, 1028805.3.916_21.peg, 1028805.3.1846.peg, GGC_RS07850, 1028805.3.269_12.peg, 1028805.3.553_11_19.peg, 1028805.3.165_7.peg, GGC_RS04190, 1028805.3.1066.peg, GGC_RS06550, GGC_RS07355, GGC_RS03810, 1028805.3.1390.peg, 1028805.3.820.peg, GGC_RS04220, GGC_RS07625, GGC_RS01685

Subsystem: Folate metabolism